4-nitrophenol degradation I in an organism or community that the file does not name
Subsystem of C_scindens_ATCC35704 (cumbof/muODE), a genome-scale metabolic model of an organism or community that the file does not name. It holds 4 reactions and 1 gene.

reaction | equation | compartment | EC | gene rule | PMID
rxn03551_c0: 4-Hydroxymuconic-semialdehyde:NAD+ oxidoreductase | H2O + NAD + 4-Hydroxymuconic semialdehyde => 2 H+ + NADH + Maleylacetate | cytosol | 1.2.1.61 | CP036170_1_2215 | -
rxn02141_c0: 3-oxoadipate:NAD+ oxidoreductase | H+ + NADH + Maleylacetate => NAD + 3-Oxoadipate | cytosol | 1.3.1.32 | CP036170_1_2215 | -
rxn02142_c0: 3-oxoadipate:NADP+ oxidoreductase | H+ + NADPH + Maleylacetate => NADP + 3-Oxoadipate | cytosol | 1.3.1.32 | CP036170_1_2215 | -
rxn16086_c0: maleylacetate reductase | H+ + NADH + 5-Methylmaleylacetate => NAD + 2-Methyl-3-oxoadipate | cytosol | 1.3.1.32 | CP036170_1_2215 | -